Glycine, serine, alanine, and threonine metabolism in Escherichia coli MA6
Subsystem of AGORA2 Escherichia coli MA6, a genome-scale metabolic model of Escherichia coli MA6, version 2.01. It holds 21 reactions and 33 genes.

reaction | equation | compartment | EC | gene rule | PMID
ASPKi: aspartate kinase, irreversible | L-aspartate + ATP → 4-Phospho-L-aspartate + ADP | cytosol | - | 1005557.3.386.peg or 1005557.3.5190.peg or 1005557.3.5274.peg | -
ASAD: aspartate-semialdehyde dehydrogenase | L-Aspartate 4-semialdehyde + Nicotinamide adenine dinucleotide phosphate + hydrogenphosphate ⇌ 4-Phospho-L-aspartate + proton + Nicotinamide adenine dinucleotide phosphate - reduced | cytosol | 1.2.1.11 | 1005557.3.4566_2.peg | -
CHOLD: choline dehydrogenase | Choline + Nicotinamide adenine dinucleotide → betaine aldehyde + proton + Nicotinamide adenine dinucleotide - reduced | cytosol | 1.1.1.-, 1.1.1.1 | (WP_001159116.1 or BE28_RS21770) or (BE28_RS24200 or BE28_RS14325 or BE28_RS21680 or BE28_RS03105 or BE28_RS15640) | -
BETALDHx: betaine-aldehyde dehydrogenase | betaine aldehyde + Water + Nicotinamide adenine dinucleotide → glycine betaine + 2 proton + Nicotinamide adenine dinucleotide - reduced | cytosol | 1.2.1.8 | BE28_RS21765 | -
BETALDHy: betaine-aldehyde dehydrogenase | betaine aldehyde + Water + Nicotinamide adenine dinucleotide phosphate → glycine betaine + 2 proton + Nicotinamide adenine dinucleotide phosphate - reduced | cytosol | 1.2.1.8 | BE28_RS21765 | -
HSDx: homoserine dehydrogenase (NADH) | L-homoserine + Nicotinamide adenine dinucleotide ⇌ L-Aspartate 4-semialdehyde + proton + Nicotinamide adenine dinucleotide - reduced | cytosol | 1.1.1.3 | 1005557.3.386_1.peg or 1005557.3.5190_1.peg | -
HSDy: homoserine dehydrogenase (NADPH) | L-homoserine + Nicotinamide adenine dinucleotide phosphate ⇌ L-Aspartate 4-semialdehyde + proton + Nicotinamide adenine dinucleotide phosphate - reduced | cytosol | 1.1.1.3 | 1005557.3.386.peg or 1005557.3.5190.peg | -
HSK: homoserine kinase | ATP + L-homoserine → ADP + proton + O-phosphonato-L-homoserine(2-) | cytosol | 2.7.1.39 | 1005557.3.387_6.peg | -
THRS: Threonine Synthase | Water + O-phosphonato-L-homoserine(2-) → hydrogenphosphate + L-threonine | cytosol | 4.2.3.1 | 1005557.3.388.peg | -
THRAi: Threonine aldolase | L-threonine → Acetaldehyde + Glycine | cytosol | - | 1005557.3.1413.peg | -
GCCa: glycine-cleavage complex | Glycine + proton + Lipoylprotein → S-Aminomethyldihydrolipoylprotein + Carbon dioxide | cytosol | 1.4.4.2 | BE28_RS06460 | -
GCCb: glycine cleavage complex | S-Aminomethyldihydrolipoylprotein + 5,6,7,8-Tetrahydrofolate → Dihydrolipolprotein + 5,10-Methylenetetrahydrofolate + Ammonium | cytosol | 2.1.2.10 | (BE28_RS06450 and BE28_RS06455) or (BE28_RS08460 or WP_001028610.1) | -
GCCc: glycine-cleavage complex | Dihydrolipolprotein + Nicotinamide adenine dinucleotide → proton + Lipoylprotein + Nicotinamide adenine dinucleotide - reduced | cytosol | 1.8.1.4 | BE28_RS23035 or (BE28_RS06460 and BE28_RS06455) or unknown genes and BE28_RS06455) | -
GHMT2r: Glycine Hydroxymethyltransferase, Reversible | L-serine + 5,6,7,8-Tetrahydrofolate ⇌ Glycine + Water + 5,10-Methylenetetrahydrofolate | cytosol | 2.1.2.1 | 1005557.3.3648.peg | -
GLYAT: glycine C-acetyltransferase | Acetyl-CoA + Glycine ⇌ L-2-amino-3-oxobutanoic acid + Coenzyme A | cytosol | 2.3.1.29 | 1005557.3.4806_4.peg | -
THRD: L-threonine dehydrogenase | Nicotinamide adenine dinucleotide + L-threonine → L-2-amino-3-oxobutanoic acid + proton + Nicotinamide adenine dinucleotide - reduced | cytosol | 1.1.1.103 | 1005557.3.4805.peg | -
THRD_L: L-Threonine Deaminase | L-threonine → 2-Oxobutanoate + Ammonium | cytosol | 4.3.1.19 | 1005557.3.4266_2.peg or 1005557.3.5008_3.peg | -
OCSERAL: O-carbamoyl-L-serine ammonia-lyase (decarboxylating; pyruvate-forming) | Water + proton + O-Carbamoyl-L-serine ⇌ Carbon dioxide + 2 Ammonium + Pyruvate | cytosol | - | WP_000626399.1 | -
PSERT: Phosphoserine Transaminase | 3-phosphonatooxypyruvate(3-) + L-glutamate → 2-Oxoglutarate + O-Phospho-L-serine | cytosol | 2.6.1.52 | 1005557.3.1468_2.peg | -
PSP_L: Phosphoserine Phosphatase (L-Serine) | Water + O-Phospho-L-serine → hydrogenphosphate + L-serine | cytosol | 3.1.3.3 | 1005557.3.369_4.peg | -
SERD_D: d_Serine deaminase | D-serine → Ammonium + Pyruvate | cytosol | 4.3.1.18 | WP_000426437.1 or BE28_RS09065 | -

Genes: 1005557.3.4566_2.peg, 1005557.3.386.peg, 1005557.3.5190.peg, 1005557.3.5274.peg, BE28_RS21765, WP_001159116.1, BE28_RS21770, BE28_RS24200, BE28_RS14325, BE28_RS21680, BE28_RS03105, BE28_RS15640, BE28_RS06460, BE28_RS06450, BE28_RS06455, BE28_RS08460, WP_001028610.1, BE28_RS23035, 1005557.3.3648.peg, 1005557.3.4806_4.peg, 1005557.3.386_1.peg, 1005557.3.5190_1.peg, 1005557.3.387_6.peg, WP_000626399.1, 1005557.3.1468_2.peg, 1005557.3.369_4.peg, WP_000426437.1, BE28_RS09065, 1005557.3.1413.peg, 1005557.3.4805.peg, 1005557.3.4266_2.peg, 1005557.3.5008_3.peg, 1005557.3.388.peg